One subsystem of AGORA2 Escherichia coli KTE79, a genome-scale metabolic model of Escherichia coli KTE79, version 2.01: 1161 reactions (part 3 of 6).

- Cu2+ [extracellular space] <-> Cu2+ [periplasm]. Cu2+ diffusion extracellular to periplasm, no gene assigned.
- ATP [cytosol] + Cu2+ [periplasm] + Water [cytosol] -> ADP [cytosol] + Cu2+ [cytosol] + proton [cytosol] + hydrogenphosphate [cytosol]. Copper transport via ABC system, periplasmatic, no gene assigned.
- ATP [cytosol] + Cu2+ [cytosol] + Water [cytosol] -> ADP [cytosol] + Cu2+ [periplasm] + proton [cytosol] + hydrogenphosphate [cytosol]. Copper export via ATPase, periplasmatic, no gene assigned.
- cerivastatin-M1-glucuronide [extracellular space] <-> cerivastatin-M1-glucuronide [periplasm]. cerivastatin-M1-glucuronide diffusion extracellular to periplasm, no gene assigned.
- cerivastatin-M1-glucuronide [periplasm] + proton [periplasm] -> cerivastatin-M1-glucuronide [cytosol] + proton [cytosol]. Glucuronate transport in via proton symport cerivastatin-M1-glucuronide, periplasmatic, no gene assigned.
- cerivastatin-M23-glucuronide [extracellular space] <-> cerivastatin-M23-glucuronide [periplasm]. cerivastatin-M23-glucuronide diffusion extracellular to periplasm, no gene assigned.
- cerivastatin-M23-glucuronide [periplasm] + proton [periplasm] -> cerivastatin-M23-glucuronide [cytosol] + proton [cytosol]. Glucuronate transport in via proton symport cerivastatin-M23-glucuronide, periplasmatic, no gene assigned.
- Cyanate [extracellular space] <-> Cyanate [periplasm]. Cyanate diffusion extracellular to periplasm, no gene assigned.
- Cyanate [periplasm] + proton [periplasm] -> Cyanate [cytosol] + proton [cytosol]. Cyanate transport via proton symport, periplasmatic, no gene assigned.
- Cytidine [extracellular space] <-> Cytidine [periplasm]. Cytidine diffusion extracellular to periplasm, no gene assigned.
- Cytidine [periplasm] + proton [periplasm] -> Cytidine [cytosol] + proton [cytosol]. cytidine transport in via proton symport, periplasmatic, no gene assigned.
- Cytidine [periplasm] + Sodium [periplasm] -> Cytidine [cytosol] + Sodium [cytosol]. Cytidine Transport in via Sodium Symport, periplasmatic, no gene assigned.
- Clonazepam [extracellular space] <-> Clonazepam [periplasm]. Clonazepam diffusion extracellular to periplasm, no gene assigned.
- Deaminated Amiodarone Glucuronide (M14) [extracellular space] <-> Deaminated Amiodarone Glucuronide (M14) [periplasm]. Deaminated Amiodarone Glucuronide (M14) diffusion extracellular to periplasm, no gene assigned.
- Deaminated Amiodarone Glucuronide (M14) [periplasm] + proton [periplasm] -> Deaminated Amiodarone Glucuronide (M14) [cytosol] + proton [cytosol]. Glucuronate transport in via proton symport Deaminated Amiodarone Glucuronide (M14), periplasmatic, no gene assigned.
- Deaminated Amiodarone (M5) [cytosol] -> Deaminated Amiodarone (M5) [periplasm]. beta-glucuronidase reaction product export Deaminated Amiodarone (M5), periplasmatic, no gene assigned.
- Deaminated Amiodarone (M5) [extracellular space] <-> Deaminated Amiodarone (M5) [periplasm]. Deaminated Amiodarone (M5) diffusion extracellular to periplasm, no gene assigned.
- 2-deoxyadenosine [extracellular space] <-> 2-deoxyadenosine [periplasm]. 2-deoxyadenosine diffusion extracellular to periplasm, no gene assigned.
- 2-deoxyadenosine [periplasm] + proton [periplasm] <-> 2-deoxyadenosine [cytosol] + proton [cytosol]. deoxyadenosine transport in via proton symport reversible, periplasmatic, no gene assigned.
- Diclofenac Acyl Glucuronide [extracellular space] <-> Diclofenac Acyl Glucuronide [periplasm]. Diclofenac Acyl Glucuronide diffusion extracellular to periplasm, no gene assigned.
- Diclofenac Acyl Glucuronide [periplasm] + proton [periplasm] -> Diclofenac Acyl Glucuronide [cytosol] + proton [cytosol]. Glucuronate transport in via proton symport Diclofenac Acyl Glucuronide, periplasmatic, no gene assigned.
- Diclofenac [cytosol] -> Diclofenac [periplasm]. beta-glucuronidase reaction product export Diclofenac, periplasmatic, no gene assigned.
- Diclofenac [extracellular space] <-> Diclofenac [periplasm]. Diclofenac diffusion extracellular to periplasm, no gene assigned.
- deoxycholic acid [extracellular space] <-> deoxycholic acid [periplasm]. deoxycholic acid diffusion extracellular to periplasm, no gene assigned.
- Deoxycytidine [extracellular space] <-> Deoxycytidine [periplasm]. Deoxycytidine diffusion extracellular to periplasm, no gene assigned.
- Deoxycytidine [periplasm] + proton [periplasm] <-> Deoxycytidine [cytosol] + proton [cytosol]. deoxycytidine transport in via proton symport reversible, periplasmatic, no gene assigned.
- Di-N-Desethylamiodarone Glucuronide Conjugate (DDEA_Glc) [extracellular space] <-> Di-N-Desethylamiodarone Glucuronide Conjugate (DDEA_Glc) [periplasm]. Di-N-Desethylamiodarone Glucuronide Conjugate (DDEA_Glc)  diffusion extracellular to periplasm, no gene assigned.
- Di-N-Desethylamiodarone Glucuronide Conjugate (DDEA_Glc) [periplasm] + proton [periplasm] -> Di-N-Desethylamiodarone Glucuronide Conjugate (DDEA_Glc) [cytosol] + proton [cytosol]. Glucuronate transport in via proton symport Di-N-Desethylamiodarone Glucuronide Conjugate (DDEA_Glc), periplasmatic, no gene assigned.
- Di-N-Desethylamiodarone (DDEA) [cytosol] -> Di-N-Desethylamiodarone (DDEA) [periplasm]. beta-glucuronidase reaction product export Di-N-Desethylamiodarone (DDEA), periplasmatic, no gene assigned.
- Di-N-Desethylamiodarone (DDEA) [extracellular space] <-> Di-N-Desethylamiodarone (DDEA) [periplasm]. Di-N-Desethylamiodarone (DDEA)  diffusion extracellular to periplasm, no gene assigned.
- Desmethylastemozole Glucuronide [extracellular space] <-> Desmethylastemozole Glucuronide [periplasm]. Desmethylastemozole Glucuronide diffusion extracellular to periplasm, no gene assigned.
- Desmethylastemozole Glucuronide [periplasm] + proton [periplasm] -> Desmethylastemozole Glucuronide [cytosol] + proton [cytosol]. Glucuronate transport in via proton symport Desmethylastemozole Glucuronide, periplasmatic, no gene assigned.
- Desmethylastemizole [cytosol] -> Desmethylastemizole [periplasm]. beta-glucuronidase reaction product export Desmethylastemizole, periplasmatic, no gene assigned.
- Desmethylastemizole [extracellular space] <-> Desmethylastemizole [periplasm]. Desmethylastemizole diffusion extracellular to periplasm, no gene assigned.
- Gemcitabine [extracellular space] <-> Gemcitabine [periplasm]. Gemcitabine diffusion extracellular to periplasm, no gene assigned.
- Gemcitabine + Water + proton -> 2,2-Difluorodeoxyuridine + Ammonium in the periplasm. Cytidine Deaminase (Gemcitabine), periplasmatic, no gene assigned.
- 2,2-Difluorodeoxyuridine [extracellular space] <-> 2,2-Difluorodeoxyuridine [periplasm]. 2,2-Difluorodeoxyuridine diffusion extracellular to periplasm, no gene assigned.
- glycochenodeoxycholate [extracellular space] <-> glycochenodeoxycholate [periplasm]. glycochenodeoxycholate diffusion extracellular to periplasm, no gene assigned.
- Deoxyguanosine [extracellular space] <-> Deoxyguanosine [periplasm]. Deoxyguanosine diffusion extracellular to periplasm, no gene assigned.
- Deoxyguanosine [periplasm] + proton [periplasm] -> Deoxyguanosine [cytosol] + proton [cytosol]. deoxyguanosine transport in via proton symport, periplasmatic, no gene assigned.
- 5,6-Dihydro-5-fluorouracil [extracellular space] <-> 5,6-Dihydro-5-fluorouracil [periplasm]. 5,6-Dihydro-5-fluorouracil diffusion extracellular to periplasm, no gene assigned.
- 5,6-Dihydro-5-fluorouracil [periplasm] <-> 5,6-Dihydro-5-fluorouracil [cytosol]. 5,6-Dihydro 5-Fluoro Uracil Transport via Faciliated Diffusion, periplasmatic, no gene assigned.
- 2,3-dihydroxicinnamic acid [extracellular space] <-> 2,3-dihydroxicinnamic acid [periplasm]. 2,3-dihydroxicinnamic acid diffusion extracellular to periplasm, no gene assigned.
- 2,3-dihydroxicinnamic acid [periplasm] + proton [periplasm] <-> 2,3-dihydroxicinnamic acid [cytosol] + proton [cytosol]. 2,3-dihydroxicinnamic acid transport in via proton symport reversible, periplasmatic, no gene assigned.
- 3-(2,3-Dihydroxyphenyl)propanoate [extracellular space] <-> 3-(2,3-Dihydroxyphenyl)propanoate [periplasm]. 3-(2,3-Dihydroxyphenyl)propanoate diffusion extracellular to periplasm, no gene assigned.
- 3-(2,3-Dihydroxyphenyl)propanoate [periplasm] + proton [periplasm] <-> 3-(2,3-Dihydroxyphenyl)propanoate [cytosol] + proton [cytosol]. 3-(2,3-Dihydroxyphenyl)propanoate transport in via proton symport reversible, periplasmatic, no gene assigned.
- Digoxin 16-Glucuronide [extracellular space] <-> Digoxin 16-Glucuronide [periplasm]. Digoxin 16-Glucuronide diffusion extracellular to periplasm, no gene assigned.
- Digoxin 16-Glucuronide [periplasm] + proton [periplasm] -> Digoxin 16-Glucuronide [cytosol] + proton [cytosol]. Glucuronate transport in via proton symport Digoxin 16-Glucuronide, periplasmatic, no gene assigned.
- Digoxin [cytosol] -> Digoxin [periplasm]. beta-glucuronidase reaction product export Digoxin, periplasmatic, no gene assigned.
- Digoxin [extracellular space] <-> Digoxin [periplasm]. Digoxin diffusion extracellular to periplasm, no gene assigned.
- Deoxyinosine [extracellular space] <-> Deoxyinosine [periplasm]. Deoxyinosine diffusion extracellular to periplasm, no gene assigned.
- Deoxyinosine [periplasm] + proton [periplasm] -> Deoxyinosine [cytosol] + proton [cytosol]. deoxyinosine transport in via proton symport, periplasmatic, no gene assigned.
- Deleobuvir Glucuronide [extracellular space] <-> Deleobuvir Glucuronide [periplasm]. Deleobuvir Glucuronide diffusion extracellular to periplasm, no gene assigned.
- Deleobuvir Glucuronide [periplasm] + proton [periplasm] -> Deleobuvir Glucuronide [cytosol] + proton [cytosol]. Glucuronate transport in via proton symport Deleobuvir Glucuronide, periplasmatic, no gene assigned.
- Deleobuvir [cytosol] -> Deleobuvir [periplasm]. beta-glucuronidase reaction product export Deleobuvir, periplasmatic, no gene assigned.
- Deleobuvir [extracellular space] <-> Deleobuvir [periplasm]. Deleobuvir diffusion extracellular to periplasm, no gene assigned.
- Dimethylamine [extracellular space] <-> Dimethylamine [periplasm]. Dimethylamine diffusion extracellular to periplasm, no gene assigned.
- Dimethylamine [periplasm] + proton [periplasm] <-> Dimethylamine [cytosol] + proton [cytosol]. Dimethylamine transport via proton symport, reversible, periplasmatic, no gene assigned.
- Dimethyl sulfoxide [extracellular space] <-> Dimethyl sulfoxide [periplasm]. Dimethyl sulfoxide diffusion extracellular to periplasm, no gene assigned.
- Dimethyl sulfide [extracellular space] <-> Dimethyl sulfide [periplasm]. Dimethyl sulfide diffusion extracellular to periplasm, no gene assigned.
- 5-O-Desmethyl Donepezil [cytosol] -> 5-O-Desmethyl Donepezil [periplasm]. beta-glucuronidase reaction product export 5-O-Desmethyl Donepezil, periplasmatic, no gene assigned.
- 5-O-Desmethyl Donepezil [extracellular space] <-> 5-O-Desmethyl Donepezil [periplasm]. 5-O-Desmethyl Donepezil diffusion extracellular to periplasm, no gene assigned.
- 6-O-Desmethyldonepezil [cytosol] -> 6-O-Desmethyldonepezil [periplasm]. beta-glucuronidase reaction product export 6-O-Desmethyldonepezil, periplasmatic, no gene assigned.
- 6-O-Desmethyldonepezil [extracellular space] <-> 6-O-Desmethyldonepezil [periplasm]. 6-O-Desmethyldonepezil diffusion extracellular to periplasm, no gene assigned.
- Donepezil Metabolite M11 [extracellular space] <-> Donepezil Metabolite M11 [periplasm]. Donepezil Metabolite M11 diffusion extracellular to periplasm, no gene assigned.
- Donepezil Metabolite M11 [periplasm] + proton [periplasm] -> Donepezil Metabolite M11 [cytosol] + proton [cytosol]. Glucuronate transport in via proton symport Donepezil Metabolite M11, periplasmatic, no gene assigned.
- Donepezil Metabolite M12 [extracellular space] <-> Donepezil Metabolite M12 [periplasm]. Donepezil Metabolite M12 diffusion extracellular to periplasm, no gene assigned.
- Donepezil Metabolite M12 [periplasm] + proton [periplasm] -> Donepezil Metabolite M12 [cytosol] + proton [cytosol]. Glucuronate transport in via proton symport Donepezil Metabolite M12, periplasmatic, no gene assigned.
- Donepezil Metabolite M13 [extracellular space] <-> Donepezil Metabolite M13 [periplasm]. Donepezil Metabolite M13 diffusion extracellular to periplasm, no gene assigned.
- Donepezil Metabolite M13 [periplasm] + proton [periplasm] -> Donepezil Metabolite M13 [cytosol] + proton [cytosol]. Glucuronate transport in via proton symport Donepezil Metabolite M13, periplasmatic, no gene assigned.
- Donepezil Metabolite M14 [extracellular space] <-> Donepezil Metabolite M14 [periplasm]. Donepezil Metabolite M14 diffusion extracellular to periplasm, no gene assigned.
- Donepezil Metabolite M14 [periplasm] + proton [periplasm] -> Donepezil Metabolite M14 [cytosol] + proton [cytosol]. Glucuronate transport in via proton symport Donepezil Metabolite M14, periplasmatic, no gene assigned.
- Donepezil Metabolite M9 [cytosol] -> Donepezil Metabolite M9 [periplasm]. beta-glucuronidase reaction product export Donepezil Metabolite M9, periplasmatic, no gene assigned.
- Donepezil Metabolite M9 [extracellular space] <-> Donepezil Metabolite M9 [periplasm]. Donepezil Metabolite M9 diffusion extracellular to periplasm, no gene assigned.
- Etravarine Dihydroxylated Glucuronide [extracellular space] <-> Etravarine Dihydroxylated Glucuronide [periplasm]. Etravarine Dihydroxylated Glucuronide diffusion extracellular to periplasm, no gene assigned.
- Etravarine Dihydroxylated Glucuronide [periplasm] + proton [periplasm] -> Etravarine Dihydroxylated Glucuronide [cytosol] + proton [cytosol]. Glucuronate transport in via proton symport Etravarine Dihydroxylated Glucuronide, periplasmatic, no gene assigned.
- Etravarine Dihydroxylated (M4, M5, M6) [cytosol] -> Etravarine Dihydroxylated (M4, M5, M6) [periplasm]. beta-glucuronidase reaction product export Etravarine Dihydroxylated (M4  M5  M6), periplasmatic, no gene assigned.
- Etravarine Dihydroxylated (M4, M5, M6) [extracellular space] <-> Etravarine Dihydroxylated (M4, M5, M6) [periplasm]. Etravarine Dihydroxylated (M4, M5, M6) diffusion extracellular to periplasm, no gene assigned.
- Dihydroxyvoriconazole Glucuronide [extracellular space] <-> Dihydroxyvoriconazole Glucuronide [periplasm]. Dihydroxyvoriconazole Glucuronide diffusion extracellular to periplasm, no gene assigned.
- Dihydroxyvoriconazole Glucuronide [periplasm] + proton [periplasm] -> Dihydroxyvoriconazole Glucuronide [cytosol] + proton [cytosol]. Glucuronate transport in via proton symport Dihydroxyvoriconazole Glucuronide, periplasmatic, no gene assigned.
- Dihydroxyvoriconazole [cytosol] -> Dihydroxyvoriconazole [periplasm]. beta-glucuronidase reaction product export Dihydroxyvoriconazole, periplasmatic, no gene assigned.
- Dihydroxyvoriconazole [extracellular space] <-> Dihydroxyvoriconazole [periplasm]. Dihydroxyvoriconazole diffusion extracellular to periplasm, no gene assigned.
- 2-deoxy-D-ribose [extracellular space] <-> 2-deoxy-D-ribose [periplasm]. 2-deoxy-D-ribose diffusion extracellular to periplasm, no gene assigned.
- ATP [cytosol] + 2-deoxy-D-ribose [periplasm] + Water [cytosol] -> ADP [cytosol] + 2-deoxy-D-ribose [cytosol] + proton [cytosol] + hydrogenphosphate [cytosol]. Deoxyribose transport via ABC system, periplasmatic, no gene assigned.
- Deoxyuridine [extracellular space] <-> Deoxyuridine [periplasm]. Deoxyuridine diffusion extracellular to periplasm, no gene assigned.
- Deoxyuridine [periplasm] + proton [periplasm] -> Deoxyuridine [cytosol] + proton [cytosol]. deoxyuridine transport in via proton symport, periplasmatic, no gene assigned.
- Dextrorphan O-Glucuronide [extracellular space] <-> Dextrorphan O-Glucuronide [periplasm]. Dextrorphan O-Glucuronide diffusion extracellular to periplasm, no gene assigned.
- Dextrorphan O-Glucuronide [periplasm] + proton [periplasm] -> Dextrorphan O-Glucuronide [cytosol] + proton [cytosol]. Glucuronate transport in via proton symport Dextrorphan O-Glucuronide, periplasmatic, no gene assigned.
- Dextrorphan [cytosol] -> Dextrorphan [periplasm]. beta-glucuronidase reaction product export Dextrorphan, periplasmatic, no gene assigned.
- Dextrorphan [extracellular space] <-> Dextrorphan [periplasm]. Dextrorphan diffusion extracellular to periplasm, no gene assigned.
- Efavirenz Glucuronide [extracellular space] <-> Efavirenz Glucuronide [periplasm]. Efavirenz Glucuronide diffusion extracellular to periplasm, no gene assigned.
- Efavirenz Glucuronide [periplasm] + proton [periplasm] -> Efavirenz Glucuronide [cytosol] + proton [cytosol]. Glucuronate transport in via proton symport Efavirenz Glucuronide, periplasmatic, no gene assigned.
- Efavirenz [cytosol] -> Efavirenz [periplasm]. beta-glucuronidase reaction product export Efavirenz, periplasmatic, no gene assigned.
- Efavirenz [extracellular space] <-> Efavirenz [periplasm]. Efavirenz diffusion extracellular to periplasm, no gene assigned.
- Eltrombopag Glucuronide (M2) [extracellular space] <-> Eltrombopag Glucuronide (M2) [periplasm]. Eltrombopag Glucuronide (M2) diffusion extracellular to periplasm, no gene assigned.
- Eltrombopag Glucuronide (M2) [periplasm] + proton [periplasm] -> Eltrombopag Glucuronide (M2) [cytosol] + proton [cytosol]. Glucuronate transport in via proton symport Eltrombopag Glucuronide (M2), periplasmatic, no gene assigned.
- Eltrombopag M3 (Glucuronide Conjugate) [extracellular space] <-> Eltrombopag M3 (Glucuronide Conjugate) [periplasm]. Eltrombopag M3 (Glucuronide Conjugate) diffusion extracellular to periplasm, no gene assigned.
- Eltrombopag M3 (Glucuronide Conjugate) [periplasm] + proton [periplasm] -> Eltrombopag M3 (Glucuronide Conjugate) [cytosol] + proton [cytosol]. Glucuronate transport in via proton symport Eltrombopag M3 (Glucuronide Conjugate), periplasmatic, no gene assigned.
- Eltrombopag M4 (Glucuronide Conjugate) [extracellular space] <-> Eltrombopag M4 (Glucuronide Conjugate) [periplasm]. Eltrombopag M4 (Glucuronide Conjugate) diffusion extracellular to periplasm, no gene assigned.
- Eltrombopag M4 (Glucuronide Conjugate) [periplasm] + proton [periplasm] -> Eltrombopag M4 (Glucuronide Conjugate) [cytosol] + proton [cytosol]. Glucuronate transport in via proton symport Eltrombopag M4 (Glucuronide Conjugate), periplasmatic, no gene assigned.
- Eltrombopag [cytosol] -> Eltrombopag [periplasm]. beta-glucuronidase reaction product export Eltrombopag, periplasmatic, no gene assigned.
- Eltrombopag [extracellular space] <-> Eltrombopag [periplasm]. Eltrombopag diffusion extracellular to periplasm, no gene assigned.
- 17beta-estradiol 3-glucosiduronic acid [extracellular space] <-> 17beta-estradiol 3-glucosiduronic acid [periplasm]. 17beta-estradiol 3-glucosiduronic acid diffusion extracellular to periplasm, no gene assigned.
- 17beta-estradiol 3-glucosiduronic acid [periplasm] + proton [periplasm] -> 17beta-estradiol 3-glucosiduronic acid [cytosol] + proton [cytosol]. Glucuronate transport in via proton symport estradiol-17-glucuronide, periplasmatic, no gene assigned.
- Estradiol c [cytosol] -> Estradiol c [periplasm]. beta-glucuronidase reaction product export estradiol, periplasmatic, no gene assigned.
- Estradiol c [extracellular space] <-> Estradiol c [periplasm]. estradiol diffusion extracellular to periplasm, no gene assigned.
- 16-Glucuronide-estriol [extracellular space] <-> 16-Glucuronide-estriol [periplasm]. 16-Glucuronide-estriol diffusion extracellular to periplasm, no gene assigned.
- 16-Glucuronide-estriol [periplasm] + proton [periplasm] -> 16-Glucuronide-estriol [cytosol] + proton [cytosol]. Glucuronate transport in via proton symport estriol-16-glucuronide, periplasmatic, no gene assigned.
- Estriol c [cytosol] -> Estriol c [periplasm]. beta-glucuronidase reaction product export estriol, periplasmatic, no gene assigned.
- Estriol c [extracellular space] <-> Estriol c [periplasm]. estriol diffusion extracellular to periplasm, no gene assigned.
- estrone 3-glucosiduronic acid [extracellular space] <-> estrone 3-glucosiduronic acid [periplasm]. estrone 3-glucosiduronic acid diffusion extracellular to periplasm, no gene assigned.
- estrone 3-glucosiduronic acid [periplasm] + proton [periplasm] -> estrone 3-glucosiduronic acid [cytosol] + proton [cytosol]. Glucuronate transport in via proton symport Estrone-3-glucuronide, periplasmatic, no gene assigned.
- Estrone cytosol [extracellular space] <-> Estrone cytosol [periplasm]. estrone diffusion extracellular to periplasm, no gene assigned.
- Estrone cytosol [cytosol] -> Estrone cytosol [periplasm]. beta-glucuronidase reaction product export estrone, periplasmatic, no gene assigned.
- Ethanolamine [extracellular space] <-> Ethanolamine [periplasm]. etha[c] diffusion extracellular to periplasm, no gene assigned.
- Ethanolamine [periplasm] + proton [periplasm] -> Ethanolamine [cytosol] + proton [cytosol]. Ethanolamine transport in via proton symport, periplasmatic, no gene assigned.
- ethanesulfonate [extracellular space] <-> ethanesulfonate [periplasm]. ethanesulfonate diffusion extracellular to periplasm, no gene assigned.
- ATP [cytosol] + ethanesulfonate [periplasm] + Water [cytosol] -> ADP [cytosol] + ethanesulfonate [cytosol] + proton [cytosol] + hydrogenphosphate [cytosol]. ethanesulfonate transport via ABC system, periplasmatic, no gene assigned.
- Ethanol [extracellular space] <-> Ethanol [periplasm]. ethanol diffusion extracellular to periplasm, no gene assigned.
- Ethanol [periplasm] + proton [periplasm] <-> Ethanol [cytosol] + proton [cytosol]. ethanol reversible transport via proton symport, periplasmatic, no gene assigned.
- Ezetimibe Glucuronide [extracellular space] <-> Ezetimibe Glucuronide [periplasm]. Ezetimibe Glucuronide diffusion extracellular to periplasm, no gene assigned.
- Ezetimibe Glucuronide [periplasm] + proton [periplasm] -> Ezetimibe Glucuronide [cytosol] + proton [cytosol]. Glucuronate transport in via proton symport Ezetimibe Glucuronide, periplasmatic, no gene assigned.
- Ezetimibe [cytosol] -> Ezetimibe [periplasm]. beta-glucuronidase reaction product export Ezetimibe, periplasmatic, no gene assigned.
- Ezetimibe [extracellular space] <-> Ezetimibe [periplasm]. Ezetimibe diffusion extracellular to periplasm, no gene assigned.
- formaldehyde [extracellular space] <-> formaldehyde [periplasm]. formaldehyde diffusion extracellular to periplasm, no gene assigned.
- formaldehyde [periplasm] <-> formaldehyde [cytosol]. Free Diffusion, periplasmatic, no gene assigned.
- 5-Fluorocytosine [extracellular space] <-> 5-Fluorocytosine [periplasm]. 5-Fluorocytosine diffusion extracellular to periplasm, no gene assigned.
- 5-Fluorocytosine [periplasm] <-> 5-Fluorocytosine [cytosol]. 5-fluorocytosine transport via Faciliated Diffusion, periplasmatic, no gene assigned.
- Fe2+ [extracellular space] <-> Fe2+ [periplasm]. Fe2+ diffusion extracellular to periplasm, no gene assigned.
- ATP [cytosol] + Fe2+ [periplasm] + Water [cytosol] -> ADP [cytosol] + Fe2+ [cytosol] + proton [cytosol] + hydrogenphosphate [cytosol]. iron (II) transport via ABC system, periplasmatic, no gene assigned.
- Fe3+ [extracellular space] <-> Fe3+ [periplasm]. Fe3+ diffusion extracellular to periplasm, no gene assigned.
- ATP [cytosol] + Fe3+ [periplasm] + Water [cytosol] -> ADP [cytosol] + Fe3+ [cytosol] + proton [cytosol] + hydrogenphosphate [cytosol]. iron (III) transport via ABC system, periplasmatic (EC 3.6.3.30), no gene assigned.
- Fe3+ [periplasm] -> Fe3+ [cytosol]. iron III transport, periplasmatic, no gene assigned.
- Ferrichrome [extracellular space] <-> Ferrichrome [periplasm]. Ferrichrome diffusion extracellular to periplasm, no gene assigned.
- ATP [cytosol] + Ferrichrome [periplasm] + Water [cytosol] -> ADP [cytosol] + Ferrichrome [cytosol] + proton [cytosol] + hydrogenphosphate [cytosol]. Ferrichrome transport via ABC module, periplasmatic (EC 3.6.3.34), no gene assigned.
- Folate [cytosol] -> Folate [periplasm]. Folate secretion, periplasmatic, no gene assigned.
- Folate [extracellular space] <-> Folate [periplasm]. Folate diffusion extracellular to periplasm, no gene assigned.
- Formate [extracellular space] <-> Formate [periplasm]. Formate diffusion extracellular to periplasm, no gene assigned.
- Formate [periplasm] + proton [periplasm] <-> Formate [cytosol] + proton [cytosol]. formate transport in via proton symport, periplasmatic, no gene assigned.
- D-Fructuronate [extracellular space] <-> D-Fructuronate [periplasm]. D-Fructuronate diffusion extracellular to periplasm, no gene assigned.
- D-Fructuronate [periplasm] + proton [periplasm] <-> D-Fructuronate [cytosol] + proton [cytosol]. D-fructuronate transport via proton symport, reversible, periplasmatic, no gene assigned.
- D-Fructose [extracellular space] <-> D-Fructose [periplasm]. D-Fructose diffusion extracellular to periplasm, no gene assigned.
- D-Fructose [periplasm] + Phosphoenolpyruvate [cytosol] -> D-Fructose 1-phosphate [cytosol] + Pyruvate [cytosol]. D-fructose transport via PEP:Pyr PTS, periplasmatic, no gene assigned.
- L-Fucose 1-phosphate [extracellular space] <-> L-Fucose 1-phosphate [periplasm]. L-Fucose 1-phosphate diffusion extracellular to periplasm, no gene assigned.
- L-Fucose 1-phosphate [periplasm] + 2 hydrogenphosphate [cytosol] <-> L-Fucose 1-phosphate [cytosol] + 2 hydrogenphosphate [periplasm]. Fucose 1-phosphate transport via phosphate antiport, periplasmatic, no gene assigned.
- Fumarate [extracellular space] <-> Fumarate [periplasm]. Fumarate diffusion extracellular to periplasm, no gene assigned.
- Fumarate [periplasm] + 2 proton [periplasm] -> Fumarate [cytosol] + 2 proton [cytosol]. Fumarate transport via proton symport (2 H), periplasmatic, no gene assigned.
- Fumarate [cytosol] <-> Fumarate [periplasm]. Fumarate transport via diffusion, periplasmatic, no gene assigned.
- Fumarate [periplasm] + proton [periplasm] -> Fumarate [cytosol] + proton [cytosol]. fumarate irreversible transport via symport, periplasmatic, no gene assigned.
- fluvstatin-glucuronide [extracellular space] <-> fluvstatin-glucuronide [periplasm]. fluvstatin-glucuronide diffusion extracellular to periplasm, no gene assigned.
- fluvstatin-glucuronide [periplasm] + proton [periplasm] -> fluvstatin-glucuronide [cytosol] + proton [cytosol]. Glucuronate transport in via proton symport fluvstatin-glucuronide, periplasmatic, no gene assigned.
- des-isopropyl-dihydro-fluvastatin-tetranor-glucuronide [extracellular space] <-> des-isopropyl-dihydro-fluvastatin-tetranor-glucuronide [periplasm]. des-isopropyl-dihydro-fluvastatin-tetranor-glucuronide diffusion extracellular to periplasm, no gene assigned.
- des-isopropyl-dihydro-fluvastatin-tetranor-glucuronide [periplasm] + proton [periplasm] -> des-isopropyl-dihydro-fluvastatin-tetranor-glucuronide [cytosol] + proton [cytosol]. Glucuronate transport in via proton symport des-isopropyl-dihydro-fluvastatin-tetranor-glucuronide, periplasmatic, no gene assigned.
- des-isopropyl-dihydro-fluvastatin-tetranor [cytosol] -> des-isopropyl-dihydro-fluvastatin-tetranor [periplasm]. beta-glucuronidase reaction product export des-isopropyl-dihydro-fluvastatin-tetranor, periplasmatic, no gene assigned.
- des-isopropyl-dihydro-fluvastatin-tetranor [extracellular space] <-> des-isopropyl-dihydro-fluvastatin-tetranor [periplasm]. des-isopropyl-dihydro-fluvastatin-tetranor diffusion extracellular to periplasm, no gene assigned.
- fluvastatin [cytosol] -> fluvastatin [periplasm]. beta-glucuronidase reaction product export fluvastatin, periplasmatic, no gene assigned.
- fluvastatin [extracellular space] <-> fluvastatin [periplasm]. fluvastatin diffusion extracellular to periplasm, no gene assigned.
- D-Glucose 6-phosphate [extracellular space] <-> D-Glucose 6-phosphate [periplasm]. D-Glucose 6-phosphate diffusion extracellular to periplasm, no gene assigned.
- D-Glucose 6-phosphate [periplasm] + 2 hydrogenphosphate [cytosol] -> D-Glucose 6-phosphate [cytosol] + 2 hydrogenphosphate [periplasm]. Glucose-6-phosphate transport via phosphate antiport, periplasmatic, no gene assigned.
- D-Galactonate [extracellular space] <-> D-Galactonate [periplasm]. D-Galactonate diffusion extracellular to periplasm, no gene assigned.
- D-Galactonate [periplasm] + proton [periplasm] <-> D-Galactonate [cytosol] + proton [cytosol]. D-galactonate transport via proton symport, reversible, periplasmatic, no gene assigned.
- D-Galactarate [extracellular space] <-> D-Galactarate [periplasm]. D-Galactarate diffusion extracellular to periplasm, no gene assigned.
- D-Galactarate [periplasm] + proton [periplasm] <-> D-Galactarate [cytosol] + proton [cytosol]. galactarate transport in via proton symport, periplasmatic, no gene assigned.
- galactitol [extracellular space] <-> galactitol [periplasm]. galactitol diffusion extracellular to periplasm, no gene assigned.
- galactitol [periplasm] + Phosphoenolpyruvate [cytosol] -> Galactitol 1-phosphate [cytosol] + Pyruvate [cytosol]. Galactitol transport via PEP:Pyr PTS, periplasmatic, no gene assigned.
- D-Galacturonate [cytosol] + proton [cytosol] <-> D-Galacturonate [periplasm] + proton [periplasm]. galacturonate transport in via proton symport, periplasmatic, no gene assigned.
- D-Galacturonate [extracellular space] <-> D-Galacturonate [periplasm]. D-Galacturonate diffusion extracellular to periplasm, no gene assigned.
- D-Galactose [extracellular space] <-> D-Galactose [periplasm]. D-Galactose diffusion extracellular to periplasm, no gene assigned.
- ATP [cytosol] + D-Galactose [periplasm] + Water [cytosol] -> ADP [cytosol] + D-Galactose [cytosol] + proton [cytosol] + hydrogenphosphate [cytosol]. D-galactose transport via ABC system, periplasmatic (EC 3.6.3.17), no gene assigned.
- D-Galactose [periplasm] <-> D-Galactose [cytosol]. Galactose Transport (Uniport), periplasmatic, no gene assigned.
- D-Galactose [periplasm] + 2 proton [periplasm] -> D-Galactose [cytosol] + 2 proton [cytosol]. D-Galactose Transport via Proton Symport, periplasmatic, no gene assigned.
- D-Glucosamine [extracellular space] <-> D-Glucosamine [periplasm]. D-Glucosamine diffusion extracellular to periplasm, no gene assigned.
- D-Glucosamine [periplasm] + Phosphoenolpyruvate [cytosol] -> D-Glucosamine 6-phosphate [cytosol] + Pyruvate [cytosol]. D-glucosamine transport via PEP:Pyr PTS, periplasmatic, no gene assigned.
- gamma-butyrobetaine [cytosol] -> gamma-butyrobetaine [periplasm]. gamma-butyrobetaine transport, periplasmatic, no gene assigned.
- glycocholate [extracellular space] <-> glycocholate [periplasm]. Glycocholate diffusion extracellular to periplasm, no gene assigned.
- glucuronide-conjugate of 3-methoxy-acetaminophen [extracellular space] <-> glucuronide-conjugate of 3-methoxy-acetaminophen [periplasm]. glucuronide-conjugate of 3-methoxy-acetaminophen diffusion extracellular to periplasm, no gene assigned.
- glucuronide-conjugate of 3-methoxy-acetaminophen [periplasm] + proton [periplasm] -> glucuronide-conjugate of 3-methoxy-acetaminophen [cytosol] + proton [cytosol]. Glucuronate transport in via proton symport glucuronide-conjugate of 3-methoxy-acetaminophen, periplasmatic, no gene assigned.
- D-gluconate [extracellular space] <-> D-gluconate [periplasm]. D-gluconate diffusion extracellular to periplasm, no gene assigned.
- D-gluconate [periplasm] + proton [periplasm] <-> D-gluconate [cytosol] + proton [cytosol]. D-gluconate transport via proton symport, reversible, periplasmatic, no gene assigned.
- D-glucarate(2-) [extracellular space] <-> D-glucarate(2-) [periplasm]. D-glucarate(2-) diffusion extracellular to periplasm, no gene assigned.
- D-glucarate(2-) [periplasm] + proton [periplasm] <-> D-glucarate(2-) [cytosol] + proton [cytosol]. glucarate transport in via proton symport, periplasmatic, no gene assigned.
- D-glucuronate [extracellular space] <-> D-glucuronate [periplasm]. D-glucuronate diffusion extracellular to periplasm, no gene assigned.
- D-glucuronate [periplasm] + proton [periplasm] <-> D-glucuronate [cytosol] + proton [cytosol]. glucuronate transport in via proton symport, periplasmatic, no gene assigned.
- D-glucose [extracellular space] <-> D-glucose [periplasm]. D-glucose diffusion extracellular to periplasm, no gene assigned.
- ATP [cytosol] + D-glucose [periplasm] + Water [cytosol] -> ADP [cytosol] + D-glucose [cytosol] + proton [cytosol] + hydrogenphosphate [cytosol]. D-glucose transport via ABC system, periplasmatic (EC 3.6.3.17), no gene assigned.
- D-glucose [periplasm] + Phosphoenolpyruvate [cytosol] -> D-Glucose 6-phosphate [cytosol] + Pyruvate [cytosol]. D-glucose transport via PEP:Pyr PTS, periplasmatic, no gene assigned.
- D-glucose [periplasm] + proton [periplasm] -> D-glucose [cytosol] + proton [cytosol]. D-glucose transport in via proton symport, periplasmatic, no gene assigned.
- L-glutamine [extracellular space] <-> L-glutamine [periplasm]. L-glutamine diffusion extracellular to periplasm, no gene assigned.
- ATP [cytosol] + L-glutamine [periplasm] + Water [cytosol] -> ADP [cytosol] + L-glutamine [cytosol] + proton [cytosol] + hydrogenphosphate [cytosol]. L-glutamine transport via ABC system, periplasmatic (EC 3.6.3.21), no gene assigned.
- L-glutamine [periplasm] + proton [periplasm] <-> L-glutamine [cytosol] + proton [cytosol]. L-glutamine reversible transport via proton symport, periplasmatic, no gene assigned.
- Galantamine Glucuronide [extracellular space] <-> Galantamine Glucuronide [periplasm]. Galantamine Glucuronide diffusion extracellular to periplasm, no gene assigned.
- Galantamine Glucuronide [periplasm] + proton [periplasm] -> Galantamine Glucuronide [cytosol] + proton [cytosol]. Glucuronate transport in via proton symport Galantamine Glucuronide, periplasmatic, no gene assigned.
- Galantamine [cytosol] -> Galantamine [periplasm]. beta-glucuronidase reaction product export Galantamine, periplasmatic, no gene assigned.
- Galantamine [extracellular space] <-> Galantamine [periplasm]. Galantamine diffusion extracellular to periplasm, no gene assigned.
- L-glutamate [extracellular space] <-> L-glutamate [periplasm]. L-glutamate diffusion extracellular to periplasm, no gene assigned.
- ATP [cytosol] + L-glutamate [periplasm] + Water [cytosol] -> ADP [cytosol] + L-glutamate [cytosol] + proton [cytosol] + hydrogenphosphate [cytosol]. L-glutamate transport via ABC system, periplasmatic (EC 3.6.3.21), no gene assigned.
- L-glutamate [periplasm] + proton [periplasm] -> L-glutamate [cytosol] + proton [cytosol]. L-glutamate transport in via proton symport, periplasmatic, no gene assigned.
- L-glutamate [periplasm] + Sodium [periplasm] -> L-glutamate [cytosol] + Sodium [cytosol]. Major Facilitator (Mfs) Tcdb:2.A.18.6.3, periplasmatic, no gene assigned.
- Glycyl-L-asparagine [extracellular space] <-> Glycyl-L-asparagine [periplasm]. Glycyl-L-asparagine diffusion extracellular to periplasm, no gene assigned.

Subsystem: Transport, periplasmatic